blankName (saracardoso/Metabolic_Models): Histidine metabolism
Organism: Homo sapiens
15 reactions and 45 genes.

- 5-formiminotetrahydrofolate + glutamate → H+ + N-formimino-L-glutamate + THF in the cytosol. MAR04658 (EC 2.1.2.5), encoded by FTCD. PMID 10773664, 13672973, 14697341, 15272307, 7050870, 9677387. Closed in the default model.
- 4-aminobutyrate + ATP + histidine → AMP + H+ + homocarnosine + PPi in the cytosol. Formation of homocarnosine (EC 6.3.2.11), encoded by CARNS1. PMID 448355, 487087. Closed in the default model.
- H2O + homocarnosine → 4-aminobutyrate + histidine in the cytosol. Hydrolysis of homocarnosine (EC 3.4.13.18, 3.4.13.20), encoded by CNDP2 or CNDP1. PMID 2334521, 4026801. Closed in the default model.
- H+ + histidine → CO2 + histamine in the cytosol. MAR04428 (EC 4.1.1.22, 4.1.1.28), encoded by DDC or HDC. PMID 11513473, 6778871. Closed in the default model.
- histamine + SAM → H+ + N-methylhistamine + SAH in the cytosol. MAR04429 (EC 2.1.1.8), encoded by HNMT.
- H2O + N-methylhistamine + O2 → H+ + H2O2 + methylimidazole-acetaldehyde + NH3 in the cytosol. MAR04430 (EC 1.4.3.4), encoded by AOC1 or MAOB or AOC3 or AOC2 or MAOA.
- H2O + methylimidazole-acetaldehyde + NAD+ → 2 H+ + methylimidazoleacetic acid + NADH in the cytosol. MAR04431 (EC 1.2.1.5), encoded by ALDH3B1 or ALDH3A1 or ALDH3B2 or ALDH1A3.
- H2O + histamine + O2 → H+ + H2O2 + imidazole-4-acetaldehyde + NH3 in the cytosol. MAR08783 (EC 1.4.3.6, 1.4.3.21, 1.4.3.22), encoded by AOC1 or AOC3 or AOC2.
- H2O + imidazole-4-acetaldehyde + NAD+ → 2 H+ + imidazole-4-acetate + NADH in the cytosol. MAR08784 (EC 1.2.1.3), encoded by ALDH3A2 or ALDH2 or ALDH1B1 or ALDH9A1 or ALDH7A1.
- histidine → H+ + NH3 + urocanate in the cytosol. MAR04437 (EC 4.3.1.3), encoded by HAL. PMID 9432011.
- H2O + urocanate → 4-imidazolone-5-propanoate in the cytosol. MAR04712 (EC 4.2.1.49), encoded by UROC1. PMID 14702039. Closed in the default model.
- 4-imidazolone-5-propanoate + H2O → H+ + N-formimino-L-glutamate in the cytosol. MAR04660 (EC 3.5.2.7), encoded by AMDHD1. PMID 13739526, 13914653. Closed in the default model.
- histidine + SAM ⇌ H+ + SAH + 3-Methylhistidine in the cytosol. Formation of Methyl-Histidine (EC 2.1.1.-), no gene assigned. PMID 21962087.
- acetyl-CoA + S-[2-carboxy-1-(1H-imidazol-4-yl)ethyl]-L-cysteine → CoA + H+ + N-acetyl-S-[2-carboxy-1-(1H-imidazol-4-yl)ethyl]-L-cysteine in the cytosol. MAR05338 (EC 2.3.1.199), encoded by ELOVL5 or ELOVL1 or ELOVL4 or ELOVL3 or ELOVL7 or ELOVL6 or ELOVL2. PMID 8898873, 11669511. Closed in the default model.
- H2O + N-acetyl-S-[2-carboxy-1-(1H-imidazol-4-yl)ethyl]-L-cysteine → acetate + S-[2-carboxy-1-(1H-imidazol-4-yl)ethyl]-L-cysteine in the cytosol. MAR05339 (EC 3.5.1.-), encoded by SIRT2 or SIRT6 or ACER3 or SIRT1 or SIRT5 or OARD1 or ACY3 or MACROD1 or NAAA or SIRT3 or NTAQ1 or NTAN1 or MACROD2 or SIRT7. PMID 11669511, 8898873. Closed in the default model.

Genes: CARNS1, CNDP2, CNDP1, DDC, HDC, HNMT, AOC1, MAOB, AOC3, AOC2, MAOA, ALDH3B1, ALDH3A1, ALDH3B2, ALDH1A3, HAL, FTCD, AMDHD1, UROC1, ELOVL5, ELOVL1, ELOVL4, ELOVL3, ELOVL7, ELOVL6, ELOVL2, SIRT2, SIRT6, ACER3, SIRT1, SIRT5, OARD1, ACY3, MACROD1, NAAA, SIRT3, NTAQ1, NTAN1, MACROD2, SIRT7, ALDH3A2, ALDH2, ALDH1B1, ALDH9A1, ALDH7A1